AGORA2 Escherichia coli MP021017 2: Valine, leucine, and isoleucine metabolism
Organism: Escherichia coli MP021017 2
33 reactions and 38 genes.

1. acyl-CoA dehydrogenase (Isobutiryl-CoA), EC 1.3.8.1
   2 isobutyryl-CoA(4-) + O2 -> 2 2-Methylprop-2-enoyl-CoA + 2 H2O  (cytosol)
   Genes: ECMP0210172_RS02650

2. (2S)-alpha-Leucine 2,3-aminomutase
   L-leucine <-> (3R)-beta-Leucine  (cytosol)
   Genes: ECMP0210172_RS13770

3. dihydroxy-acid dehydratase (2,3-dihydroxy-3-methylbutanoate), EC 4.2.1.9
   (R)-2,3-Dihydroxy-3-methylbutanoate -> 3-methyl-2-oxobutanoate + H2O  (cytosol)
   Genes: 1116058.3.4497.peg

4. 3-methyl-2-oxobutanoate synthase, EC 2.3.3.13, 4.1.3.12
   3-Carboxy-3-hydroxy-4-methylpentanoate + CoA + H+ <-> 3-methyl-2-oxobutanoate + Acetyl-CoA + H2O  (cytosol)
   Genes: 1116058.3.348.peg

5. Valine Transaminase, EC 2.6.1.42, 2.6.1.6
   2-Oxoglutarate + L-valine <-> 3-methyl-2-oxobutanoate + L-glutamate  (cytosol)
   Genes: 1116058.3.4496_18.peg

6. Valine-pyruvate aminotransferase, reversible, EC 2.6.1.66
   Pyruvate + L-valine <-> 3-methyl-2-oxobutanoate + L-alanine  (cytosol)
   Genes: 1116058.3.4252.peg

7. Isoleucine Transaminase, EC 2.6.1.42
   2-Oxoglutarate + L-isoleucine <-> 3-methyl-2-oxopentanoate + L-glutamate  (cytosol)
   Genes: 1116058.3.4496_18.peg

8. 2-oxoisovalerate dehydrogenase (acylating; 3-methyl-2-oxopentanoate), EC 1.2.1.25
   3-methyl-2-oxopentanoate + CoA + NAD+ -> 2-methylbutanoyl-CoA(4-) + CO2 + NADH  (cytosol)

9. (S)-2-methylbutanoyl-CoA:oxygen 2,3-oxidoreductase, EC 1.3.8.1
   2 2-methylbutanoyl-CoA(4-) + O2 -> 2 2-methylcrotonoyl-CoA(4-) + 2 H2O  (cytosol)
   Genes: ECMP0210172_RS02650

10. Leucine Transaminase, EC 2.6.1.42, 2.6.1.6, 2.6.1.67
   2-Oxoglutarate + L-leucine <-> 4-methyl-2-oxopentanoate + L-glutamate  (cytosol)
   Genes: 1116058.3.4496_18.peg

11. 2-oxoisovalerate dehydrogenase (acylating; 4-methyl-2-oxopentaoate), EC 1.2.1.25
   4-methyl-2-oxopentanoate + CoA + NAD+ <-> CO2 + Isovaleryl-CoA + NADH  (cytosol)

12. 3-Methylbutanoyl-CoA:(acceptor) 2,3-oxidoreductase, EC 1.3.8.4
   FAD + Isovaleryl-CoA <-> 3-methylbut-2-enoyl-CoA(4-) + FADH2  (cytosol)
   Genes: WP_001412132.1

13. 3 hydroxyisobutyrate dehydrogenase, EC 1.1.1.31
   3-hydroxy-2-methylpropanoate + NAD+ -> 2-methyl-3-oxopropanoate + H+ + NADH  (cytosol)
   Genes: ECMP0210172_RS22925 or ECMP0210172_RS14145

14. (2R,3S)-3-methylmalate:NAD+ oxidoreductase
   D-erythro-3-Methylmalate + NAD+ -> 2-Oxobutanoate + CO2 + NADH  (cytosol)
   Genes: 1116058.3.347.peg

15. (S)-2-Aceto-2-hydroxybutanoate pyruvate-lyase (carboxylating), EC 2.2.1.6
   2-Oxobutanoate + Hydroxy ethyl Thiamin diphosphate <-> (S)-2-Aceto-2-hydroxybutanoate + Thiamine diphosphate  (cytosol)
   Genes: 1116058.3.354_6.peg or 1116058.3.355_7.peg or 1116058.3.4398_7.peg or 1116058.3.4399_6.peg or 1116058.3.4494_6.peg or 1116058.3.4495_7.peg

16. (S)-2-Aceto-2-hydroxybutanoate isomerase, EC 1.1.1.86, 5.4.99.3
   (S)-2-Aceto-2-hydroxybutanoate <-> (R)-3-Hydroxy-3-methyl-2-oxopentanoate  (cytosol)
   Genes: (ECMP0210172_RS22555 or WP_001295253.1) or (WP_001295253.1 or ECMP0210172_RS22555)

17. (R)-2,3-Dihydroxy-3-methylpentanoate:NADP+ oxidoreductase, EC 1.1.1.86
   (R)-2,3-Dihydroxy-3-methylpentanoate + NADP+ <-> (R)-3-Hydroxy-3-methyl-2-oxopentanoate + H+ + NADPH  (cytosol)
   Genes: (ECMP0210172_RS22555 or WP_001295253.1) or (WP_001295253.1 or ECMP0210172_RS22555)

18. ketol-acid reductoisomerase (2-Acetolactate), EC 1.1.1.86
   (S)-2-Aceto-2-hydroxybutanoate + H+ + NADPH <-> (R)-2,3-Dihydroxy-3-methylpentanoate + NADP+  (cytosol)
   Genes: 1116058.3.4500.peg

19. Dihydroxy-acid dehydratase (2,3-dihydroxy-3-methylpentanoate), EC 4.2.1.9
   (R)-2,3-Dihydroxy-3-methylpentanoate -> 3-methyl-2-oxopentanoate + H2O  (cytosol)
   Genes: 1116058.3.4497.peg

20. pyruvatethiamin diphosphate acetaldehydetransferase, EC 2.2.1.6
   H+ + Pyruvate + Thiamine diphosphate -> CO2 + Hydroxy ethyl Thiamin diphosphate  (cytosol)
   Genes: ((ECMP0210172_RS01865 or ECMP0210172_RS22525 or ECMP0210172_RS22005) and (WP_001300383.1 or ECMP0210172_RS01870 or ECMP0210172_RS22530 or ECMP0210172_RS22000)) or (ECMP0210172_RS02050 or WP_000003820.1) or WP_000168461.1

21. 2-Acetolactate pyruvate-lyase (carboxylating), EC 2.2.1.6
   (S)-2-Acetolactate + Thiamine diphosphate <-> Hydroxy ethyl Thiamin diphosphate + Pyruvate  (cytosol)
   Genes: 1116058.3.354_6.peg or 1116058.3.355_7.peg or 1116058.3.4398_7.peg or 1116058.3.4399_6.peg or 1116058.3.4494_6.peg or 1116058.3.4495_7.peg

22. acetolactate synthase, EC 2.2.1.6
   H+ + 2 Pyruvate -> (S)-2-Acetolactate + CO2  (cytosol)
   Genes: WP_000168461.1

23. (S)-2-Acetolactate isomerase, EC 5.4.99.3, 1.1.1.86
   (S)-2-Acetolactate <-> 2-Oxo-3-hydroxyisovalerate  (cytosol)
   Genes: 1116058.3.4500.peg

24. ketol-acid reductoisomerase (2,3-dihydroxy-3-methylbutanoate), EC 1.1.1.86
   (R)-2,3-Dihydroxy-3-methylbutanoate + NADP+ <-> 2-Oxo-3-hydroxyisovalerate + H+ + NADPH  (cytosol)
   Genes: 1116058.3.4500.peg

25. ketol-acid reductoisomerase (2,3-dihydroxy-3-methylbutanoate), EC 1.1.1.86
   (R)-2,3-Dihydroxy-3-methylbutanoate + NADP+ <-> (S)-2-Acetolactate + H+ + NADPH  (cytosol)
   Genes: 1116058.3.4500.peg

26. Lipoamide synthase, EC 1.2.4.1
   S-Acetyldihydrolipoamide + Thiamine diphosphate -> Hydroxy ethyl Thiamin diphosphate + lipoamide  (cytosol)
   Genes: WP_000003820.1 or ECMP0210172_RS02050

27. 3-isopropylmalate dehydrogenase (EC 1.1.1.85)
   3-Carboxy-2-hydroxy-4-methylpentanoate + NAD+ <-> 3-Carboxy-4-methyl-2-oxopentanoate + H+ + NADH  (cytosol)
   Genes: 1116058.3.347.peg

28. 2-Oxo-4-methyl-3-carboxypentanoate decarboxylation, EC 1.1.1.85
   3-Carboxy-4-methyl-2-oxopentanoate + H+ -> 4-methyl-2-oxopentanoate + CO2  (cytosol)

29. 3-isopropylmalate dehydratase, EC 4.2.1.33
   3-Carboxy-2-hydroxy-4-methylpentanoate <-> 2-Isopropylmaleate + H2O  (cytosol)
   Genes: 1116058.3.345_16.peg or 1116058.3.346_15.peg

30. 2-isopropylmalate hydratase, EC 4.2.1.33
   2-Isopropylmaleate + H2O <-> 3-Carboxy-3-hydroxy-4-methylpentanoate  (cytosol)
   Genes: 1116058.3.345_16.peg or 1116058.3.346_15.peg

31. 2-Methylacetyl-CoA thiolase, EC 2.3.1.16
   2-methylacetoacetyl-CoA(4-) + CoA -> Acetyl-CoA + Propanoyl-CoA  (cytosol)
   Genes: ECMP0210172_RS22920 or ECMP0210172_RS13555 or ECMP0210172_RS14150 or WP_001410657.1 or WP_000438729.1

32. Methylmalonyl Coenzyme A Decarboxylase, EC 4.1.1.9
   H+ + (S)-methylmalonyl-CoA(5-) -> CO2 + Propanoyl-CoA  (cytosol)
   Genes: WP_000122080.1 or ECMP0210172_RS17595

33. (2R,3S)-2-methylmalyl-CoA hydro-lyase (2-methylfumaryl-CoA-forming)
   L-erythro-3-Methylmalyl-CoA <-> H2O + H+ + Mesaconyl-CoA  (cytosol)
   Genes: ECMP0210172_RS22925 or ECMP0210172_RS14145